allWorkspace (diCenzo-GC/Tn-Core): Streptomycin biosynthesis
Organism: an organism or community that the file does not name
7 reactions and 15 genes.
The model file names no subsystems; reactions are grouped by the subsystem or pathway that their identifiers have in BiGG, VMH, KEGG or MetaCyc, so a group may be only a fragment of its pathway.

- TTP + Glucose-1-phosphate <-> dTDPglucose + PPi in the cytosol. dTTP:alpha-D-glucose-1-phosphate thymidylyltransferase (EC 2.7.7.24), encoded by smb21324. PROTEIN_ASSOCIATION:wgaG;KEGG_RID:R02328;PROTEIN_CLASS:2.7.7.33
- dTDPglucose -> H2O + dTDP-4-oxo-6-deoxy-D-glucose in the cytosol. dTDPglucose 4,6-hydro-lyase (EC 4.2.1.46), encoded by smb21326 or smb20239 or smb21052 or smb21426 or smb20458. PROTEIN_ASSOCIATION:(wgaI or rmlB or smb21052 or smb21426 or smb20458);KEGG_RID:R06513;PROTEIN_CLASS:4.2.1.46
- dTDP-4-oxo-6-deoxy-D-glucose <-> dTDP-4-oxo-L-rhamnose in the cytosol. dTDP-4-dehydro-6-deoxy-D-glucose 3,5-epimerase (EC 5.1.3.13), encoded by smb21325 or smb21428. PROTEIN_ASSOCIATION:(wgaH or rmlC);KEGG_RID:R06514;PROTEIN_CLASS:5.1.3.13
- NADP + dTDP-rhamnose <-> H+ + NADPH + dTDP-4-oxo-L-rhamnose in the cytosol. dTDP-6-deoxy-L-mannose:NADP+ 4-oxidoreductase (EC 1.1.1.133), encoded by smb21327. PROTEIN_ASSOCIATION:wgaJ;KEGG_RID:R02777;PROTEIN_CLASS:1.1.1.133
- H2O + Inositol 3-phosphate -> H+ + Phosphate + L-Inositol in the cytosol. 1D-myo-Inositol 3-phosphate phosphahydrolase (EC 3.1.3.25), encoded by smc03994 or smb20362 or smb20159 or smb20150. PROTEIN_ASSOCIATION:(suhB or smb20362 or smb20159 or smb20150);KEGG_RID:R01187;PROTEIN_CLASS:3.1.3.25
- NAD + L-Inositol <-> H+ + NADH + 2-Inosose in the cytosol. myo-Inositol:NAD+ 2-oxidoreductase (EC 1.1.1.18), encoded by smb20899. PROTEIN_ASSOCIATION:idhA;KEGG_RID:R01183;PROTEIN_CLASS:1.1.1.18
- ATP + D-Glucose <-> ADP + D-glucose-6-phosphate in the cytosol. ATP:D-glucose 6-phosphotransferase (EC 2.7.1.1, 2.7.1.2), encoded by smc02835. PROTEIN_ASSOCIATION:glk;KEGG_RID:R00299;PROTEIN_CLASS:2.7.1.1